Cysteine and methionine metabolism in Helicobacter pylori PMSS1
Subsystem of 1431450.3 (emmamglass/PATHGENN), a genome-scale metabolic model of Helicobacter pylori PMSS1. It holds 18 reactions and 24 genes.
The model file names no subsystems; reactions are grouped by the subsystem or pathway that their identifiers have in BiGG, VMH, KEGG or MetaCyc, so a group may be only a fragment of its pathway.
Identifiers like hpb:HELPY_0132 are KEGG genes, often of other species, which seem to stand in for this genome's matching genes.

reaction | equation | compartment | EC | gene rule | PMID
L-Serine hydro-lyase (deaminating) | L-Serine <=> Dehydroalanine + H2O | cytosol | 4.3.1.17 | hpb:HELPY_0132 | -
Serine Acetyltransferase | Acetyl-CoA + L-Serine <=> O-Acetyl-L-serine + CoA | cytosol | 2.3.1.30 | hpj:jhp_1133 | -
Cysteine Synthase | H2S + O-Acetyl-L-serine => Acetate + L-Cysteine | cytosol | 2.5.1.47, 2.5.1.65 | hpyi:K750_09480 | -
L-Cysteine Hydrogen-Sulfide-Lyase (Deaminating; Pyruvate-Forming) | H2O + L-Cysteine => NH3 + Pyruvate + H+ + H2S | cytosol | 4.1.99.1, 4.4.1.1, 4.4.1.28 | hcn:HPB14_00520 | -
L-Cystine L-Cysteine-Lyase (Deaminating) | L-Cystine + H2O <=> Thiocysteine + NH3 + Pyruvate | cytosol | 4.4.1.1, 4.4.1.8 | hcn:HPB14_00520 | -
CGT | Mercaptopyruvate + L-Glutamate <=> 2-Oxoglutarate + L-Cysteine | cytosol | 2.6.1.1, 2.6.1.3 | hpyb:HPOKI102_03655 | -
L-Cysteate:2-oxoglutarate aminotransferase | L-Cysteate + 2-Oxoglutarate <=> 3-Sulfopyruvate + L-Glutamate | cytosol | 2.6.1.1 | hpyb:HPOKI102_03655 | -
3-Sulfino-L-Alanine:2-Oxoglutarate Aminotransferase | 3-Sulfinoalanine + 2-Oxoglutarate <=> 3-Sulfinopyruvate + L-Glutamate | cytosol | 2.6.1.1 | hpyb:HPOKI102_03655 | -
5-Methylthio-5-deoxy-D-ribose-1-phosphate ketol-isomerase | methylthioribose-1-phosphate <=> methylthioribulose-1-phosphate | cytosol | 5.3.1.23 | aae:aq_2114 | -
Beta-cystathionase | (2R)-2-azaniumyl-4-{[(2R)-2-azaniumyl-2-carboxylatoethyl]sulfanyl}butanoate + H2O => NH3 + Pyruvate + Homocysteine | cytosol | 4.4.1.8 | hcn:HPB14_00520 | -
5-Methyltetrahydrofolate:L-homocysteine S-methyltransferase | Homocysteine + 5-Methyltetrahydrofolate <=> L-Methionine + Tetrahydrofolate | cytosol | 2.1.1.13 | daa:AKL17_2636 | -
Methionine Adenosyltransferase | H2O + ATP + L-Methionine => Phosphate + PPi + S-Adenosyl-L-methionine + H+ | cytosol | 2.5.1.6 | hpg:HPG27_181 | -
DNA (cytosine-5-)-methyltransferase | DNA cytosine + S-Adenosyl-L-methionine <=> DNA 5-methylcytosine + S-Adenosyl-homocysteine + H+ | cytosol | 2.1.1.37 | hhr:HPSH417_01770 or hpn:HPIN_02175 or echg:FY206_05140 or ank:AnaeK_3948 or leq:BCB68_09495 or aarg:Aargi30884_20100 or hpyi:K750_02840 or ere:EUBREC_0628 or hpo:HMPREF4655_20746 or gle:CJD39_08640 or hey:MWE_0082 or sgq:SGLAD_v1c04160 or mbh:MMB_0688 | -
S-Adenosyl-L-homocysteine homocysteinylribohydrolase | H2O + S-Adenosyl-homocysteine <=> S-Ribosylhomocysteine + Adenine | cytosol | 3.2.2.9 | hpp:HPP12_0092 | -
5'-methylthioadenosine nucleosidase | H2O + 5-Methylthioadenosine <=> 5-Methylthio-D-ribose + Adenine | cytosol | 3.2.2.16, 3.2.2.9 | hpp:HPP12_0092 | -
S-(5-deoxy-D-ribos-5-yl)-L-homocysteine homocysteine-lyase[(4S)-4,5-dihydroxypentan-2,3-dione-forming] | S-Ribosylhomocysteine => N-(3-Oxododecanoyl)homoserine lactone + Homocysteine | cytosol | 4.4.1.21 | hpyk:HPAKL86_01810 | -
Putrescine Aminopropyltransferase | Putrescine + S-Adenosylmethioninamine <=> Spermidine + H+ + 5-Methylthioadenosine | cytosol | 2.5.1.16 | hpb:HELPY_0522 | -
S-Adenosylmethioninamine:Spermidine 3-Aminopropyltransferase | Spermine + H+ + 5-Methylthioadenosine <=> Spermidine + S-Adenosylmethioninamine | cytosol | 2.5.1.16, 2.5.1.22 | hpb:HELPY_0522 | -